filtered-Reactions.tbl (DriesClose/Validation-PaRMMoSaHN): 4-aminobutanoate degradation V
Organism: an organism or community that the file does not name
6 reactions and 4 genes.

- 4-Hydroxybutyryl-CoA → H2O + 3-Butenoyl-CoA in the cytosol. 4-hydroxybutanoyl-CoA hydro-lyase (EC 4.2.1.120), encoded by OCPOBL_18990.
- 4-Hydroxybutyryl-CoA → H2O + Crotonyl-CoA in the cytosol. 4-hydroxybutanoyl-CoA dehydratase (EC 4.2.1.120), encoded by OCPOBL_18990.
- 2 NADH + Crotonyl-CoA + 2 Oxidizedferredoxin → 2 NAD + Butyryl-CoA + 2 Reducedferredoxin in the cytosol. Butyryl-CoA dehydrogenase (Etf complex) (EC 1.3.1.109), encoded by OCPOBL_18970.
- H2O + NAD + L-Glutamate ⇌ H+ + NH3 + NADH + 2-Oxoglutarate in the cytosol. L-Glutamate:NAD+ oxidoreductase (deaminating) (EC 1.4.1.2), encoded by OCPOBL_28520.
- 2-Oxoglutarate + beta-Alanine ⇌ L-Glutamate + 3-Oxopropanoate in the cytosol. beta-alanine:2-oxoglutarate aminotransferase (EC 2.6.1.19), no gene assigned.
- 2-Oxoglutarate + GABA ⇌ L-Glutamate + 4-Oxobutanoate in the cytosol. 4-Aminobutanoate:2-oxoglutarate aminotransferase (EC 2.6.1.19), encoded by OCPOBL_27425.